Path2Models BMID000000142331: Porphyrin and chlorophyll metabolism
Organism: Candidatus Portiera aleyrodidarum BT-QVLC
2 reactions and 2 genes.
The model assigns no subsystems; reactions are grouped by the KEGG pathway of their KEGG reaction, so a group may be only a fragment of its pathway. Arrows are two-way because the pipeline did not curate directions.

1. protoheme IX farnesyltransferase, EC 2.5.1.-
   H2O + heme b + Farnesyl diphosphate <=> diphosphate(3-) + ferroheme o  (intracellular)
   Genes: C548_126
   KEGG R07411

2. L-glutamate:tRNA(Glu) ligase (AMP-forming), EC 6.1.1.17, 6.1.1.24
   ATP + L-glutamate + tRNA(Glu) <=> diphosphate(3-) + AMP + L-glutamyl-tRNA(Glu)  (intracellular)
   Genes: C548_109
   KEGG R05578

Genes: C548_126, C548_109